Vitamin B12 metabolism in Bacillus cereus BDRD ST24
Subsystem of AGORA2 Bacillus cereus BDRD ST24, a genome-scale metabolic model of Bacillus cereus BDRD ST24, version 2.01. It holds 12 reactions and 10 genes.

1. Cobinamide adenyltransferase (CBIAT), EC 2.5.1.17
   ATP + Cobinamide + H+ ⇌ Adenosyl cobinamide + triphosphate(5-)  (cytosol)

2. Adenosyl cobinamide kinase (ADOCBIK), EC 2.7.1.156
   Adenosyl cobinamide + ATP → Adenosyl cobinamide phosphate + ADP + H+  (cytosol)

3. Adenosyl cobinamide phosphate guanyltransferase (ACBIPGT), EC 2.7.1.156
   Adenosyl cobinamide phosphate + GTP + H+ → Adenosine-GDP-cobinamide + Diphosphate  (cytosol)

4. Adenosylcobalamin 5-phosphate synthase (ADOCBLS), EC 3.1.3.73
   Adenosine-GDP-cobinamide + N1-(alpha-D-ribosyl)-5,6-dimethylbenzimidazole → Adenosylcobalamin + GMP + H+  (cytosol)

5. precorrin-5 C1-methyltransferase (CPC5MT), EC 2.1.1.-
   S-Adenosyl-L-methionine + cobalt-precorrin 5 + H2O → Acetaldehyde + S-Adenosyl-L-homocysteine + cobalt-precorrin 6 + H+  (cytosol)
   Genes: WP_000444383.1 or BCERE0012_RS05790

6. S adenosyl L methionine precorrin 1 C methyltransferase (P1CM)
   S-Adenosyl-L-methionine + Precorrin 1 ⇌ S-Adenosyl-L-homocysteine + dihydrosirohydrochlorin  (cytosol)
   Genes: BCERE0012_RS06805 or BCERE0012_RS10170

7. S adenosyl L methionine uroporphyrinogen III C methyltransferase (UPP3MT3)
   S-Adenosyl-L-methionine + Uroporphyrinogen III ⇌ S-Adenosyl-L-homocysteine + H+ + Precorrin 1  (cytosol)
   Genes: BCERE0012_RS06805 or BCERE0012_RS10170

8. sirohydrochlorin dehydrogenase (NAD) (SHCHD2), EC 1.3.1.76, 2.1.1.107
   dihydrosirohydrochlorin + NAD+ → H+ + NADH + sirohydrochlorin  (cytosol)
   Genes: 526974.3.1928_1.peg or 526974.3.1930_2.peg or 526974.3.2678_1.peg or 526974.3.2680_2.peg

9. sirohydrochlorin ferrochelatase (SHCHF), EC 2.1.1.107, 1.3.1.76, 4.99.1.4
   Fe2+ + sirohydrochlorin → 3 H+ + Siroheme  (cytosol)

10. Oxygen Independent coproporphyrinogen-III oxidase (CPPPGO2), EC 1.3.99.22
   2 S-Adenosyl-L-methionine + Coproporphyrinogen III → 2 CO2 + 2 5-Deoxyadenosine + 2 L-methionine + Protoporphyrinogen IX  (cytosol)
   Genes: BCERE0012_RS04190

11. cob(I)yrinic acid a,c-diamide adenosyltransferase (CYRDAAT), EC 2.5.1.17
   ATP + Cob(I)yrinate a,c diamide + H+ → Adenosyl cobyrinate diamide + triphosphate(5-)  (cytosol)
   Genes: 526974.3.1986_31.peg

12. alpha-ribazole 5-phosphate phosphatase (RZ5PP), EC 3.1.3.-
   N1-(5-Phospho-alpha-D-ribosyl)-5,6-dimethylbenzimidazole + H2O → phosphate + N1-(alpha-D-ribosyl)-5,6-dimethylbenzimidazole  (cytosol)